One subsystem of Halo_GEM_v1.2 (Halo-GEM), a genome-scale metabolic model of an organism that the file does not name: 5 reactions and 5 genes.

1. trans-2-decenoyl-[acyl-carrier protein] isomerase;trans-2-decenoyl-ACP isomerase;trans-2-decenoyl-[acyl-carrier-protein] isomerase;(2E)-dec-2-enoyl-[acp] isomerase, EC 5.3.3.14
   O-(S-2E-decenoylpantetheine-4'-phosphoryl)-L-serine residue <=> Cis-delta-3-decenoyl-ACPs  (cytosol)
   Genes: TD01GL000148

2. (5Z)-3-oxo-dodec-5-enoyl-[acp] synthase;beta-keto-cis-Delta5-dodecenoyl-[acp] synthase, EC 2.3.1.179, 2.3.1.41
   Cis-delta-3-decenoyl-ACPs + Malonyl-[acyl-carrier protein] + H+ => Acyl carrier protein + CO2 + O-[S-3-oxo-(5Z-dodecenoylpantetheine)-4'-phosphoryl]-L-serine residue  (cytosol)
   Genes: TD01GL000147

3. 3-oxo-cis-Delta5-dodecenoyl-[acp] reductase, EC 1.1.1.100
   Nicotinamide adenine dinucleotide phosphate - reduced + H+ + O-[S-3-oxo-(5Z-dodecenoylpantetheine)-4'-phosphoryl]-L-serine residue => Nicotinamide adenine dinucleotide phosphate + O-[S-(3R)-hydroxy-(5Z)-dodecenoylpantetheine-4'-phosphoryl]-L-serine residue  (cytosol)
   Genes: TD01GL002267

4. 3-hydroxy cis Delta5-dodecenoyl-[acp] dehydratase, EC 4.2.1.59
   O-[S-(3R)-hydroxy-(5Z)-dodecenoylpantetheine-4'-phosphoryl]-L-serine residue => H2O + O-[S-(2E,5Z-dodecadienoylpantetheine)-4'-phosphoryl]-L-serine residue  (cytosol)
   Genes: TD01GL000534

5. cis-Delta5-dodecenoyl-[acp]:NAD+ oxidoreductase, EC 1.3.1.9
   Nicotinamide adenine dinucleotide - reduced + H+ + O-[S-(2E,5Z-dodecadienoylpantetheine)-4'-phosphoryl]-L-serine residue => Cis-Delta5-dodecenoyl-ACPs + Nicotinamide adenine dinucleotide  (cytosol)
   Genes: TD01GL002067

Subsystem: (5Z)-dodecenoate biosynthesis II;(5Z)-dodecenoate biosynthesis I